A KEGG organism pathway
Organism: Leucobacter allii (Prokaryotes > Bacteria > Actinomycetota > Leucobacter)
Genes are placed on KEGG's reference pathway by orthology. The organism may not use every step.

Reaction sequence 1:
1. Pyruvate => (S)-2-Acetolactate. (S)-2-Acetolactate + CO2 <=> 2 Pyruvate (R00226, EC 2.2.1.6). Catalysed by acetolactate synthase I/II/III large subunit: MUN78_00800, MUN78_04965, MUN78_11530; acetolactate synthase I/III small subunit: ilvN (MUN78_04970).
2. (S)-2-Acetolactate <=> 3-Hydroxy-3-methyl-2-oxobutanoic acid (R05071, EC 1.1.1.86). Catalysed by ketol-acid reductoisomerase: ilvC (MUN78_04975).
3. 3-Hydroxy-3-methyl-2-oxobutanoic acid => (R)-2,3-Dihydroxy-3-methylbutanoate. (R)-2,3-Dihydroxy-3-methylbutanoate + NADP+ <=> 3-Hydroxy-3-methyl-2-oxobutanoic acid + NADPH + H+ (R04440, EC 1.1.1.86). Catalysed by ketol-acid reductoisomerase: ilvC.
- Alternative to steps 2-3: (S)-2-Acetolactate => (R)-2,3-Dihydroxy-3-methylbutanoate. (R)-2,3-Dihydroxy-3-methylbutanoate + NADP+ <=> (S)-2-Acetolactate + NADPH + H+ (R04439, EC 1.1.1.86). Catalysed by ketol-acid reductoisomerase: ilvC.
4. (R)-2,3-Dihydroxy-3-methylbutanoate => 3-Methyl-2-oxobutanoic acid. (R)-2,3-Dihydroxy-3-methylbutanoate <=> 3-Methyl-2-oxobutanoic acid + H2O (R04441, EC 4.2.1.9). Catalysed by dihydroxy-acid dehydratase: ilvD (MUN78_04960).
5. 3-Methyl-2-oxobutanoic acid <=> L-Valine. L-Valine + 2-Oxoglutarate <=> 3-Methyl-2-oxobutanoic acid + L-Glutamate (R01214, EC 2.6.1.42). Catalysed by branched-chain amino acid aminotransferase: MUN78_05595.
6. New starting compound: 2-Oxobutanoate => (S)-2-Aceto-2-hydroxybutanoate. Pyruvate + 2-Oxobutanoate <=> (S)-2-Aceto-2-hydroxybutanoate + CO2 (R08648, EC 2.2.1.6). Catalysed by acetolactate synthase I/II/III large subunit: MUN78_00800, MUN78_04965, MUN78_11530; acetolactate synthase I/III small subunit: ilvN.
7. (S)-2-Aceto-2-hydroxybutanoate <=> (R)-3-Hydroxy-3-methyl-2-oxopentanoate (R05069, EC 1.1.1.86). Catalysed by ketol-acid reductoisomerase: ilvC.
8. (R)-3-Hydroxy-3-methyl-2-oxopentanoate => (R)-2,3-Dihydroxy-3-methylpentanoate. (R)-2,3-Dihydroxy-3-methylpentanoate + NADP+ <=> (R)-3-Hydroxy-3-methyl-2-oxopentanoate + NADPH + H+ (R05068, EC 1.1.1.86). Catalysed by ketol-acid reductoisomerase: ilvC.
9. (R)-2,3-Dihydroxy-3-methylpentanoate => (S)-3-Methyl-2-oxopentanoic acid. (R)-2,3-Dihydroxy-3-methylpentanoate <=> (S)-3-Methyl-2-oxopentanoic acid + H2O (R05070, EC 4.2.1.9). Catalysed by dihydroxy-acid dehydratase: ilvD.
10. (S)-3-Methyl-2-oxopentanoic acid <=> L-Isoleucine. L-Isoleucine + 2-Oxoglutarate <=> (S)-3-Methyl-2-oxopentanoic acid + L-Glutamate (R02199, EC 2.6.1.42). Catalysed by branched-chain amino acid aminotransferase: MUN78_05595.

Reaction sequence 2:
1. Oxaloacetate + Acetyl-CoA => Citrate. Citrate + CoA <=> Acetyl-CoA + H2O + Oxaloacetate (R00351, EC 2.3.3.1, 2.3.3.5). Catalysed by citrate synthase: MUN78_05405; 2-methylcitrate synthase: MUN78_05350.
2. Citrate => Isocitrate. Citrate <=> cis-Aconitate + H2O (R01325, EC 4.2.1.3). Catalysed by aconitate hydratase A / 2-methylisocitrate dehydratase: acnA (MUN78_07260). Then: Isocitrate <=> cis-Aconitate + H2O (R01900, EC 4.2.1.3). Catalysed by aconitate hydratase A / 2-methylisocitrate dehydratase: acnA. Alternatively: Citrate <=> Isocitrate (R01324, EC 4.2.1.3). Catalysed by aconitate hydratase A / 2-methylisocitrate dehydratase: acnA.
3. Isocitrate => 2-Oxoglutarate. Isocitrate + NADP+ <=> Oxalosuccinate + NADPH + H+ (R01899, EC 1.1.1.42). Catalysed by isocitrate dehydrogenase: MUN78_12915. Then: Oxalosuccinate <=> 2-Oxoglutarate + CO2 (R00268, EC 1.1.1.42). Catalysed by isocitrate dehydrogenase: MUN78_12915. Alternatively: Isocitrate + NADP+ <=> 2-Oxoglutarate + CO2 + NADPH + H+ (R00267, EC 1.1.1.42). Catalysed by isocitrate dehydrogenase: MUN78_12915.

Reaction sequence 3:
1. 3-Methyl-2-oxobutanoic acid + Acetyl-CoA => alpha-Isopropylmalate. alpha-Isopropylmalate + CoA <=> Acetyl-CoA + 3-Methyl-2-oxobutanoic acid + H2O (R01213, EC 2.3.3.13). Catalysed by 2-isopropylmalate synthase: MUN78_05495, leuA (MUN78_07720).
2. alpha-Isopropylmalate => (2R,3S)-3-Isopropylmalate. alpha-Isopropylmalate <=> 2-Isopropylmaleate + H2O (R03968, EC 4.2.1.33). Catalysed by 3-isopropylmalate/(R)-2-methylmalate dehydratase large subunit: leuC (MUN78_08295); 3-isopropylmalate/(R)-2-methylmalate dehydratase small subunit: leuD (MUN78_08290). Then: (2R,3S)-3-Isopropylmalate <=> 2-Isopropylmaleate + H2O (R04001, EC 4.2.1.33). Catalysed by 3-isopropylmalate/(R)-2-methylmalate dehydratase large subunit: leuC; 3-isopropylmalate/(R)-2-methylmalate dehydratase small subunit: leuD.
3. (2R,3S)-3-Isopropylmalate => 4-Methyl-2-oxopentanoate. (2R,3S)-3-Isopropylmalate + NAD+ <=> (2S)-2-Isopropyl-3-oxosuccinate + NADH + H+ (R04426, EC 1.1.1.85). Catalysed by 3-isopropylmalate dehydrogenase: MUN78_05590, MUN78_11435. Then: 4-Methyl-2-oxopentanoate + CO2 <=> (2S)-2-Isopropyl-3-oxosuccinate (R01652). Non-enzymatic.

Reaction sequence 4 (genes listed for only part of it):
1. L-Glutamate => N-Acetyl-L-glutamate. Acetyl-CoA + L-Glutamate <=> CoA + N-Acetyl-L-glutamate (R00259, EC 2.3.1.1). Catalysed by amino-acid N-acetyltransferase: MUN78_11240; glutamate N-acetyltransferase / amino-acid N-acetyltransferase: argJ (MUN78_05370).
2. N-Acetyl-L-glutamate => N-Acetyl-L-glutamate 5-phosphate. ATP + N-Acetyl-L-glutamate <=> ADP + N-Acetyl-L-glutamate 5-phosphate (R02649, EC 2.7.2.8). Catalysed by acetylglutamate kinase: argB (MUN78_05375).
3. N-Acetyl-L-glutamate 5-phosphate => N-Acetyl-L-glutamate 5-semialdehyde. N-Acetyl-L-glutamate 5-semialdehyde + Orthophosphate + NADP+ <=> N-Acetyl-L-glutamate 5-phosphate + NADPH + H+ (R03443, EC 1.2.1.38). Catalysed by N-acetyl-gamma-glutamyl-phosphate reductase: argC (MUN78_05365).
4. N-Acetyl-L-glutamate 5-semialdehyde => N-Acetylornithine. Reaction R02283. No gene is listed for this step.
5. N-Acetylornithine => L-Ornithine. N-Acetylornithine + H2O <=> Acetate + L-Ornithine (R00669, EC 3.5.1.16). Catalysed by acetylornithine deacetylase: MUN78_13835, MUN78_14785. Alternatively: N-Acetylornithine + L-Glutamate <=> L-Ornithine + N-Acetyl-L-glutamate (R02282, EC 2.3.1.35). Catalysed by glutamate N-acetyltransferase / amino-acid N-acetyltransferase: argJ.

Reaction sequence 5 (genes listed for only part of it):
1. L-Aspartate => 4-Phospho-L-aspartate. ATP + L-Aspartate <=> ADP + 4-Phospho-L-aspartate (R00480, EC 2.7.2.4). Catalysed by aspartate kinase: MUN78_12750.
2. 4-Phospho-L-aspartate => L-Aspartate 4-semialdehyde. L-Aspartate 4-semialdehyde + Orthophosphate + NADP+ <=> 4-Phospho-L-aspartate + NADPH + H+ (R02291, EC 1.2.1.11). Catalysed by aspartate-semialdehyde dehydrogenase: MUN78_12745.
3. L-Aspartate 4-semialdehyde => L-2,4-Diaminobutanoate. L-Glutamate + L-Aspartate 4-semialdehyde <=> 2-Oxoglutarate + L-2,4-Diaminobutanoate (R06977, EC 2.6.1.76). Catalysed by diaminobutyrate-2-oxoglutarate transaminase: ectB (MUN78_03470).
4. L-2,4-Diaminobutanoate => N(gamma)-Acetyldiaminobutyrate. Reaction R06978. No gene is listed for this step.
5. N(gamma)-Acetyldiaminobutyrate => Ectoine. Reaction R06979. No gene is listed for this step.

Reaction sequence 6 (genes listed for only part of it):
1. Pyruvate => (R)-2-Methylmalate. Reaction R07399. No gene is listed for this step.
2. (R)-2-Methylmalate => 2-Methylmaleate. (R)-2-Methylmalate <=> 2-Methylmaleate + H2O (R03896, EC 4.2.1.35). Catalysed by 3-isopropylmalate/(R)-2-methylmalate dehydratase large subunit: leuC; 3-isopropylmalate/(R)-2-methylmalate dehydratase small subunit: leuD.
3. 2-Methylmaleate => D-erythro-3-Methylmalate. 2-Methylmaleate + H2O <=> D-erythro-3-Methylmalate (R03898, EC 4.2.1.35). Catalysed by 3-isopropylmalate/(R)-2-methylmalate dehydratase large subunit: leuC; 3-isopropylmalate/(R)-2-methylmalate dehydratase small subunit: leuD.
4. D-erythro-3-Methylmalate => 2-Oxobutanoate. 2-Oxobutanoate + CO2 + NADH + H+ <=> D-erythro-3-Methylmalate + NAD+ (R00994, EC 1.1.1.85). Catalysed by 3-isopropylmalate dehydrogenase: MUN78_05590, MUN78_11435.

Further reactions:
- 2-Oxoglutarate <=> L-Glutamate. L-Alanine + 2-Oxoglutarate <=> Pyruvate + L-Glutamate (R00258, EC 2.6.1.2). Catalysed by alanine-synthesizing transaminase: MUN78_14045.
- Links 2-Oxoglutarate + L-Phenylalanine and L-Glutamate + Phenylpyruvate. L-Phenylalanine + 2-Oxoglutarate <=> Phenylpyruvate + L-Glutamate (R00694, EC 2.6.1.1). Catalysed by aspartate aminotransferase: MUN78_01985.
- Links 2-Oxoglutarate + L-Tyrosine and L-Glutamate + 3-(4-Hydroxyphenyl)pyruvate. L-Tyrosine + 2-Oxoglutarate <=> 3-(4-Hydroxyphenyl)pyruvate + L-Glutamate (R00734, EC 2.6.1.1). Catalysed by aspartate aminotransferase: MUN78_01985.
- 2-Oxoglutarate => Succinyl-CoA. 2-Oxoglutarate + CoA + NAD+ <=> Succinyl-CoA + CO2 + NADH + H+ (R08549, EC 1.2.1.105). Catalysed by dihydrolipoyl dehydrogenase: lpdA (MUN78_07325); multifunctional 2-oxoglutarate metabolism enzyme: MUN78_04210.
- 2-Oxoadipate => Glutaryl-CoA. 2-Oxoadipate + CoA + NAD+ <=> Glutaryl-CoA + CO2 + NADH + H+ (R01933, EC 1.2.1.-). Catalysed by dihydrolipoyl dehydrogenase: lpdA.
- 2-Oxoadipate <=> L-2-Aminoadipate. L-2-Aminoadipate + 2-Oxoglutarate <=> 2-Oxoadipate + L-Glutamate (R01939, EC 2.6.1.39). Catalysed by 2-aminoadipate transaminase: MUN78_14790.
- Pyruvate => Acetyl-CoA. Pyruvate + CoA + NAD+ <=> Acetyl-CoA + CO2 + NADH + H+ (R00209, EC 1.2.1.104). Catalysed by pyruvate dehydrogenase E1 component: aceE (MUN78_07460); dihydrolipoyl dehydrogenase: lpdA; pyruvate dehydrogenase E2 component (dihydrolipoyllysine-residue acetyltransferase): sucB (MUN78_07330), MUN78_14515.
- 3-Methyl-2-oxobutanoic acid => 2-Methylpropanoyl-CoA. 3-Methyl-2-oxobutanoic acid + CoA + NAD+ <=> 2-Methylpropanoyl-CoA + CO2 + NADH + H+ (R01210, EC 1.2.1.25). Catalysed by 2-oxoisovalerate dehydrogenase E1 component subunit beta: MUN78_15760; dihydrolipoyl dehydrogenase: lpdA; 2-oxoisovalerate dehydrogenase E2 component (dihydrolipoyl transacylase): MUN78_15765; 2-oxoisovalerate dehydrogenase E1 component: MUN78_14525.
- 2-Oxobutanoate <=> (S)-2-Aminobutanoate. (S)-2-Aminobutanoate + 2-Oxoglutarate <=> 2-Oxobutanoate + L-Glutamate (R10991, EC 2.6.1.42). Catalysed by branched-chain amino acid aminotransferase: MUN78_05595.
- (S)-3-Methyl-2-oxopentanoic acid => (S)-2-Methylbutanoyl-CoA. (S)-3-Methyl-2-oxopentanoic acid + CoA + NAD+ <=> (S)-2-Methylbutanoyl-CoA + CO2 + NADH + H+ (R03171, EC 1.2.1.25). Catalysed by 2-oxoisovalerate dehydrogenase E1 component subunit beta: MUN78_15760; dihydrolipoyl dehydrogenase: lpdA; 2-oxoisovalerate dehydrogenase E2 component (dihydrolipoyl transacylase): MUN78_15765; 2-oxoisovalerate dehydrogenase E1 component: MUN78_14525.
- Oxaloacetate <=> L-Aspartate. L-Aspartate + 2-Oxoglutarate <=> Oxaloacetate + L-Glutamate (R00355, EC 2.6.1.1). Catalysed by aspartate aminotransferase: MUN78_01985.
- alpha-Isopropylmalate => (2R,3S)-3-Isopropylmalate. (2R,3S)-3-Isopropylmalate <=> alpha-Isopropylmalate (R10170, EC 4.2.1.33). Catalysed by 3-isopropylmalate/(R)-2-methylmalate dehydratase large subunit: leuC; 3-isopropylmalate/(R)-2-methylmalate dehydratase small subunit: leuD.
- (2R,3S)-3-Isopropylmalate => 4-Methyl-2-oxopentanoate. (2R,3S)-3-Isopropylmalate + NAD+ <=> 4-Methyl-2-oxopentanoate + CO2 + NADH + H+ (R10052, EC 1.1.1.85). Catalysed by 3-isopropylmalate dehydrogenase: MUN78_05590, MUN78_11435.
- 4-Methyl-2-oxopentanoate <=> L-Leucine. L-Leucine + 2-Oxoglutarate <=> 4-Methyl-2-oxopentanoate + L-Glutamate (R01090, EC 2.6.1.42). Catalysed by branched-chain amino acid aminotransferase: MUN78_05595.
- 4-Methyl-2-oxopentanoate => 3-Methylbutanoyl-CoA. 4-Methyl-2-oxopentanoate + CoA + NAD+ <=> 3-Methylbutanoyl-CoA + CO2 + NADH + H+ (R01651, EC 1.2.1.25). Catalysed by 2-oxoisovalerate dehydrogenase E1 component subunit beta: MUN78_15760; dihydrolipoyl dehydrogenase: lpdA; 2-oxoisovalerate dehydrogenase E2 component (dihydrolipoyl transacylase): MUN78_15765; 2-oxoisovalerate dehydrogenase E1 component: MUN78_14525.
- L-Alanine <=> Pyruvate. L-Alanine + Glyoxylate <=> Pyruvate + Glycine (R00369, EC 2.6.1.-). Catalysed by 2-aminoadipate transaminase: MUN78_14790.
- 2-(2'-Methylthio)ethylmalic acid <=> 3-(2'-Methylthio)ethylmalic acid (R08620, EC 4.2.1.170). Catalysed by 3-isopropylmalate/(R)-2-methylmalate dehydratase large subunit: leuC.
- Links 2-Oxo-5-methylthiopentanoic acid and Homomethionine. 2-Oxo-5-methylthiopentanoic acid + L-Amino acid <=> Homomethionine + 2-Oxo acid (R08622, EC 2.6.1.-). Catalysed by branched-chain amino acid aminotransferase: MUN78_05595.
- 2-(3'-Methylthio)propylmalic acid <=> 3-(3'-Methylthio)propylmalic acid (R08624, EC 4.2.1.170). Catalysed by 3-isopropylmalate/(R)-2-methylmalate dehydratase large subunit: leuC.
- Links 2-Oxo-6-methylthiohexanoic acid and Dihomomethionine. 2-Oxo-6-methylthiohexanoic acid + L-Amino acid <=> Dihomomethionine + 2-Oxo acid (R08626, EC 2.6.1.-). Catalysed by branched-chain amino acid aminotransferase: MUN78_05595.
- 2-(4'-Methylthio)butylmalic acid <=> 3-(4'-Methylthio)butylmalic acid (R08628, EC 4.2.1.170). Catalysed by 3-isopropylmalate/(R)-2-methylmalate dehydratase large subunit: leuC.
- 2-(5'-Methylthio)pentylmalic acid <=> 3-(5'-Methylthio)pentylmalic acid (R08634, EC 4.2.1.170). Catalysed by 3-isopropylmalate/(R)-2-methylmalate dehydratase large subunit: leuC.
- 2-(6'-Methylthio)hexylmalic acid <=> 3-(6'-Methylthio)hexylmalic acid (R08641, EC 4.2.1.170). Catalysed by 3-isopropylmalate/(R)-2-methylmalate dehydratase large subunit: leuC.
- 2-(7'-Methylthio)heptylmalic acid <=> 3-(7'-Methylthio)heptylmalic acid (R08645, EC 4.2.1.170). Catalysed by 3-isopropylmalate/(R)-2-methylmalate dehydratase large subunit: leuC.

Name of this pathway: 2-Oxocarboxylic acid metabolism - Leucobacter allii
KEGG pathway lall01210
Class: Pathway map

2-Oxocarboxylic acids, also called 2-oxo acids and alpha-keto acids, are the most elementary set of metabolites that includes pyruvate (2-oxopropanoate), 2-oxobutanoate, oxaloacetate (2-oxosuccinate) and 2-oxoglutarate. This diagram illustrates the architecture of chain extension and modification reaction modules for 2-oxocarboxylic acids. The chain extension module RM001 is a tricarboxylic pathway where acetyl-CoA derived carbon is used to extend the chain length by one. The chain modification modules RM002 (including RM032) and RM033, together with a reductive amination step (RC00006 or RC00036), generate basic and branched-chain amino acids, respectively. The modification module RM030 is used in the biosynthesis of glucosinolates, a class of plant secondary metabolites, for conversion to oxime followed by addition of thio-glucose moiety. Furthermore, the chain extension from 2-oxoadipate to 2-oxosuberate is followed by coenzyme B biosynthesis in methonogenic archaea.

Modules complete in this genome:
- Valine/isoleucine biosynthesis, pyruvate => valine / 2-oxobutanoate => isoleucine (M00019)
- Citrate cycle, first carbon oxidation, oxaloacetate => 2-oxoglutarate (M00010)
- Citrate cycle, second carbon oxidation, 2-oxoglutarate => oxaloacetate (M00011)
- Leucine biosynthesis, 2-oxoisovalerate => 2-oxoisocaproate (M00432)
- Pyruvate oxidation, pyruvate => acetyl-CoA (M00307)
